Pseudomonas_E_sp_S36_bc31_testmultiplegenomes (TheMEMOLab/SalmonMicrobialGenomeAtlas_SMGA), a genome-scale metabolic model of an organism or community that the file does not name: subsystems with one or two reactions

Phosphonate and phosphinate metabolism
- (2-Aminoethyl)phosphonate + Pyruvate => L-alanine + Phosphonoacetaldehyde in the cytosol. 2 aminoethylphosphonate pyruvate transaminase, encoded by Pseudomonas_E_sp._S36_bc31__testmultiplegenomes.RAST.CDS.344.

Aminobenzoate degradation
- Benzamide + H2O => benzoate + Ammonium in the cytosol. Acylamide aminohydrolase, encoded by Pseudomonas_E_sp._S36_bc31__testmultiplegenomes.RAST.CDS.862 or Pseudomonas_E_sp._S36_bc31__testmultiplegenomes.RAST.CDS.4805 or Pseudomonas_E_sp._S36_bc31__testmultiplegenomes.RAST.CDS.5438.

Caprolactam degradation
- H2O + hexano-6-lactone <=> 6-Hydroxyhexanoate + H+ in the cytosol. epsilon-Caprolactone lactonohydrolase, encoded by Pseudomonas_E_sp._S36_bc31__testmultiplegenomes.RAST.CDS.555 or Pseudomonas_E_sp._S36_bc31__testmultiplegenomes.RAST.CDS.554.

Tetrahydrobiopterin metabolism
- GTP + H2O => 7,8-dihydroneopterin 3-triphosphate(4-) + Formate + H+ in the cytosol. GTP Cyclohydrolase I (EC 3.5.4.16), encoded by Pseudomonas_E_sp._S36_bc31__testmultiplegenomes.RAST.CDS.4278 or (Pseudomonas_E_sp._S36_bc31__testmultiplegenomes.RAST.CDS.3199 or Pseudomonas_E_sp._S36_bc31__testmultiplegenomes.RAST.CDS.2304).
- 4a-hydroxytetrahydrobiopterin => 6,7-dihydrobiopterin + H2O in the cytosol. Tetrahydrobiopterin-4A-Carbinolamine Dehydratase, encoded by Pseudomonas_E_sp._S36_bc31__testmultiplegenomes.RAST.CDS.2549.

Miscellaneous
- CO2 + H2O <=> H+ + Bicarbonate in the cytosol. Carboxylic Acid Dissociation, encoded by (Pseudomonas_E_sp._S36_bc31__testmultiplegenomes.RAST.CDS.4054 or Pseudomonas_E_sp._S36_bc31__testmultiplegenomes.RAST.CDS.5202 or Pseudomonas_E_sp._S36_bc31__testmultiplegenomes.RAST.CDS.1764) or Pseudomonas_E_sp._S36_bc31__testmultiplegenomes.RAST.CDS.1685.

Geraniol degradation
- 3-Hydroxy-3-(4-methylpent-3-en-1-yl)glutaryl-CoA <=> 7-Methyl-3-oxo-6-octenoyl-CoA + Acetate in the cytosol. 3-hydroxy-3-(4-methylpent-3-en-1-yl)glutaryl-CoA acetate-lyase, encoded by Pseudomonas_E_sp._S36_bc31__testmultiplegenomes.RAST.CDS.375.

Biosynthesis of siderophore group nonribosomal peptides
- H2O + Isochorismate => 2,3-Dihydro-2,3-dihydroxybenzoate + Pyruvate in the cytosol. isochorismatase (EC 3.3.2.1), encoded by Pseudomonas_E_sp._S36_bc31__testmultiplegenomes.RAST.CDS.2861 or Pseudomonas_E_sp._S36_bc31__testmultiplegenomes.RAST.CDS.1749 or Pseudomonas_E_sp._S36_bc31__testmultiplegenomes.RAST.CDS.4920 or Pseudomonas_E_sp._S36_bc31__testmultiplegenomes.RAST.CDS.2301 or Pseudomonas_E_sp._S36_bc31__testmultiplegenomes.RAST.CDS.481 or Pseudomonas_E_sp._S36_bc31__testmultiplegenomes.RAST.CDS.1861.

Aminophosphonate metabolism
- H2O + Phosphonoacetaldehyde => Acetaldehyde + phosphate in the cytosol. phosphonoacetaldehyde hydrolase, encoded by Pseudomonas_E_sp._S36_bc31__testmultiplegenomes.RAST.CDS.1655 or Pseudomonas_E_sp._S36_bc31__testmultiplegenomes.RAST.CDS.343.

Oxidative phosphorylation
- H2O + Diphosphate => H+ + 2 phosphate in the cytosol. Inorganic Diphosphatase (EC 3.6.1.1), encoded by Pseudomonas_E_sp._S36_bc31__testmultiplegenomes.RAST.CDS.5816 or Pseudomonas_E_sp._S36_bc31__testmultiplegenomes.RAST.CDS.4969 or Pseudomonas_E_sp._S36_bc31__testmultiplegenomes.RAST.CDS.1127.
- H2O + triphosphate(5-) => H+ + phosphate + Diphosphate in the cytosol. Inorganic Triphosphatase (EC 3.6.1.25), encoded by Pseudomonas_E_sp._S36_bc31__testmultiplegenomes.RAST.CDS.4526.

Lipoate metabolism
- ATP + Lipoate <=> lipoyl-AMP(1-) + Diphosphate in the cytosol. RE1944 (EC 2.7.7.63, 6.3.1.20), encoded by Pseudomonas_E_sp._S36_bc31__testmultiplegenomes.RAST.CDS.4849.

Selenoamino acid metabolism
- ATP + H2O + selenomethionine => phosphate + Diphosphate + Se-Adenosylselenomethionine in the cytosol. Selenomethionine Adenosyltransferase (EC 2.5.1.6), encoded by Pseudomonas_E_sp._S36_bc31__testmultiplegenomes.RAST.CDS.4670.
- ATP + H2O + Selenide => AMP + phosphate + Selenophosphate in the cytosol. Selenophosphate Synthase (EC 2.7.9.3), encoded by Pseudomonas_E_sp._S36_bc31__testmultiplegenomes.RAST.CDS.276.

CoA catabolism
- N-[(R)-pantothenoyl]-L-cysteinate + ATP <=> N-((R)-4-Phosphopantothenoyl)-L-cysteine + ADP + H+ in the cytosol. ATP:Pantothenate 4-Phosphotransferase (EC 2.7.1.33), encoded by Pseudomonas_E_sp._S36_bc31__testmultiplegenomes.RAST.CDS.4865.